One subsystem of filtered-Reactions.tbl (DriesClose/Validation-PaRMMoSaHN), a genome-scale metabolic model of an organism or community that the file does not name: 11 reactions and 7 genes.

- CTP + 2-C-methyl-D-erythritol4-phosphate <=> PPi + 4--cytidine5-diphospho-2-C-methyl-D-erythritol in the cytosol. CTP: 2-C-Methyl-D-erythritol 4-phosphate cytidylyltransferase (EC 2.7.7.60), encoded by EGBHEG_23665.
- ATP + 4--cytidine5-diphospho-2-C-methyl-D-erythritol => H+ + ADP + 2-phospho-4--cytidine5-diphospho-2-C-methyl-D-erythritol in the cytosol. ATP:4-(Cytidine 5'-diphospho)-2-C-methyl-D-erythritol 2-phosphotransferase (EC 2.7.1.148), encoded by EGBHEG_24640.
- 2-phospho-4--cytidine5-diphospho-2-C-methyl-D-erythritol => CMP + 2-C-methyl-D-erythritol2-4-cyclodiphosphate in the cytosol. 2-Phospho-4-(cytidine 5'-diphospho)-2-C-methyl-D-erythritol CMP-lyase (cyclizing) (EC 4.6.1.12), encoded by EGBHEG_23665.
- 2-C-methyl-D-erythritol2-4-cyclodiphosphate + Protein dithiol => H2O + 1-Hydroxy-2-methyl-2-butenyl 4-diphosphate + Protein disulfide in the cytosol. (E)-4-hydroxy-3-methylbut-2-en-1-yl-diphosphate:protein-disulfide (EC 1.17.7.1, 1.17.4.3), encoded by EGBHEG_19655.
- H+ + NADPH + 1-Hydroxy-2-methyl-2-butenyl 4-diphosphate => H2O + NADP + Isopentenyldiphosphate in the cytosol. isopentenyl-diphosphate:NAD(P)+ oxidoreductase (EC 1.17.7.4, 1.17.1.2), encoded by EGBHEG_03950 or EGBHEG_25255.
- H+ + NADPH + 1-Hydroxy-2-methyl-2-butenyl 4-diphosphate => H2O + NADP + DMAPP in the cytosol. dimethyallyl diphosphate:NADP+ oxidoreductase (EC 1.17.7.4, 1.17.1.2), encoded by EGBHEG_03950 or EGBHEG_25255.
- H2O + NAD + DMAPP => H+ + NADH + 1-Hydroxy-2-methyl-2-butenyl 4-diphosphate in the cytosol. 1-hydroxy-2-methyl-2-(E)-butenyl 4-diphosphate reductase (dmpp) (EC 1.17.7.4, 1.17.1.2), encoded by EGBHEG_03950 or EGBHEG_25255.
- H+ + NADH + 1-Hydroxy-2-methyl-2-butenyl 4-diphosphate => H2O + NAD + Isopentenyldiphosphate in the cytosol. isopentenyl-diphosphate:NAD+ oxidoreductase (EC 1.17.7.4, 1.17.1.2), encoded by EGBHEG_03950 or EGBHEG_25255.
- 2 H+ + 2-C-methyl-D-erythritol2-4-cyclodiphosphate + 2 Reducedferredoxin => H2O + 1-Hydroxy-2-methyl-2-butenyl 4-diphosphate + 2 Oxidizedferredoxin in the cytosol. (E)-4-hydroxy-3-methylbut-2-enyl-diphosphate synthase (EC 1.17.7.3), encoded by EGBHEG_19655.
- H+ + Pyruvate + Glyceraldehyde3-phosphate => CO2 + 1-deoxy-D-xylulose5-phosphate in the cytosol. 1-Deoxy-D-xylulose-5-phosphate pyruvate-lyase (carboxylating) (EC 2.2.1.7, 4.1.3.37), encoded by EGBHEG_22070.
- NADP + 2-C-methyl-D-erythritol4-phosphate <=> H+ + NADPH + 1-deoxy-D-xylulose5-phosphate in the cytosol. 1-Deoxy-D-xylulose-5-phosphate isomeroreductase (EC 1.1.1.267), encoded by EGBHEG_19645.

Genes: EGBHEG_23665, EGBHEG_24640, EGBHEG_22070, EGBHEG_19645, EGBHEG_03950, EGBHEG_25255, EGBHEG_19655

Subsystem: methylerythritol phosphate pathway II